Lactobacillus rhamnosus strain Lrh44 (Tjmoutinho/Lactobacillus): Pyrimidine metabolism
Organism: Lacticaseibacillus rhamnosus
45 reactions and 47 genes.
The model file names no subsystems; reactions are grouped by the subsystem or pathway that their identifiers have in BiGG, VMH, KEGG or MetaCyc, so a group may be only a fragment of its pathway.

1. ATP:CMP phosphotransferase (rxn00364_c), EC 2.7.4.14, 2.7.4.25
   ATP + CMP + H+ ⇌ ADP + CDP  (cytosol)
   Genes: 47715_._173_._peg_._3331

2. 2'-Deoxycytidine diphosphate:oxidized-thioredoxin 2'-oxidoreductase (rxn06076_c), EC 1.17.4.1
   CDP + trdrd → H2O + dCDP + trdox  (cytosol)
   Genes: (47715_._173_._peg_._1357 or 47715_._173_._peg_._1358 or 47715_._173_._peg_._2352) and 47715_._173_._peg_._205 and 47715_._173_._peg_._2353

3. ATP:dCDP phosphotransferase (rxn01673_c), EC 2.7.4.6
   ATP + dCDP ⇌ ADP + dCTP  (cytosol)
   Genes: 47715_._173_._peg_._833

4. dCTP aminohydrolase (dUMP-forming) (rxn05059_c), EC 3.5.4.30
   2 H2O + dCTP ⇌ PPi + NH3 + H+ + dUMP  (cytosol)
   Genes: 47715_._173_._peg_._1818

5. ATP:deoxyuridine 5'-phosphotransferase (rxn01518_c), EC 2.7.1.21
   ATP + Deoxyuridine ⇌ ADP + H+ + dUMP  (cytosol)
   Genes: 47715_._173_._peg_._2002

6. ATP:dUMP phosphotransferase (rxn01517_c), EC 2.7.4.4, 2.7.4.9
   ATP + H+ + dUMP ⇌ ADP + dUDP  (cytosol)
   Genes: 47715_._173_._peg_._655

7. ATP:dUDP phosphotransferase (rxn01678_c), EC 2.7.4.6
   ATP + dUDP ⇌ ADP + dUTP  (cytosol)
   Genes: 47715_._173_._peg_._833

8. dUTP nucleotidohydrolase (rxn01519_c), EC 3.6.1.19, 3.6.1.23
   H2O + dUTP → PPi + 2 H+ + dUMP  (cytosol)
   Genes: 47715_._173_._peg_._2792 or (47715_._173_._peg_._2288 or 47715_._173_._peg_._652)

9. 5,10-Methylenetetrahydrofolate:dUMP C-methyltransferase (rxn01520_c), EC 2.1.1.45
   5-10-Methylenetetrahydrofolate + dUMP → dTMP + Dihydrofolate  (cytosol)
   Genes: 47715_._173_._peg_._2320

10. ATP:thymidine 5'-phosphotransferase (rxn01143_c), EC 2.7.1.21
   ATP + Thymidine ⇌ ADP + H+ + dTMP  (cytosol)
   Genes: 47715_._173_._peg_._2002

11. ATP:dTMP phosphotransferase (rxn01513_c), EC 2.7.4.12, 2.7.4.13, 2.7.4.9
   ATP + H+ + dTMP ⇌ ADP + dTDP  (cytosol)
   Genes: 47715_._173_._peg_._2143

12. ATP:dTDP phosphotransferase (rxn01512_c), EC 2.7.4.6
   ATP + dTDP ⇌ ADP + TTP  (cytosol)
   Genes: 47715_._173_._peg_._833

13. ATP:dCMP phosphotransferase (rxn01219_c), EC 2.7.4.14, 2.7.4.25
   ATP + H+ + dCMP ⇌ ADP + dCDP  (cytosol)
   Genes: 47715_._173_._peg_._3331

14. NADPH:oxidized-thioredoxin oxidoreductase (rxn05289_c), EC 1.6.4.5, 1.8.1.9
   NADPH + H+ + trdox ⇌ NADP + trdrd  (cytosol)
   Genes: 47715_._173_._peg_._1130 or 47715_._173_._peg_._2388

15. 2'-Deoxyuridine 5'-triphosphate:oxydized-thioredoxin 2'-oxidoreductase (rxn05235_c), EC 1.17.4.2
   CTP + trdrd → H2O + dCTP + trdox  (cytosol)
   Genes: 47715_._173_._peg_._3458

16. 2'-Deoxyuridine 5'-triphosphate:oxydized-thioredoxin 2'-oxidoreductase (rxn05236_c), EC 1.17.4.2
   UTP + trdrd → H2O + dUTP + trdox  (cytosol)
   Genes: 47715_._173_._peg_._3458

17. 2'-Deoxyuridine 5'-diphosphate:oxidized-thioredoxin 2'-oxidoreductase (rxn06075_c), EC 1.17.4.1
   UDP + trdrd → H2O + dUDP + trdox  (cytosol)
   Genes: (47715_._173_._peg_._1357 or 47715_._173_._peg_._1358 or 47715_._173_._peg_._2352) and 47715_._173_._peg_._205 and 47715_._173_._peg_._2353

18. ATP:CDP phosphotransferase (rxn00409_c), EC 2.7.4.6
   ATP + CDP ⇌ ADP + CTP  (cytosol)
   Genes: 47715_._173_._peg_._833

19. UTP:ammonia ligase(ADP-forming) (rxn00410_c), EC 6.3.4.2
   ATP + NH3 + UTP ⇌ ADP + Phosphate + CTP + 2 H+  (cytosol)
   Genes: 47715_._173_._peg_._861 or 47715_._173_._peg_._1008

20. dCMP aminohydrolase (rxn01217_c), EC 3.5.4.12
   H2O + H+ + dCMP → NH3 + dUMP  (cytosol)
   Genes: 47715_._173_._peg_._2061

21. (S)-Dihydroorotate amidohydrolase (rxn01465_c), EC 3.5.2.3
   H2O + S-Dihydroorotate ⇌ H+ + N-Carbamoyl-L-aspartate  (cytosol)
   Genes: 47715_._173_._peg_._2035

22. ITP:cytidine 5'-phosphotransferase (rxn00707_c), EC 2.7.1.48
   ITP + Cytidine ⇌ CMP + H+ + IDP  (cytosol)
   Genes: 47715_._173_._peg_._3331

23. ITP:uridine 5'-phosphotransferase (rxn00715_c), EC 2.7.1.48
   ITP + Uridine ⇌ H+ + IDP + UMP  (cytosol)
   Genes: 47715_._173_._peg_._758

24. GTP:uridine 5'-phosphotransferase (rxn00713_c), EC 2.7.1.48
   GTP + Uridine ⇌ GDP + H+ + UMP  (cytosol)
   Genes: 47715_._173_._peg_._758

25. ATP:UMP phosphotransferase (rxn00119_c), EC 2.7.4.14, 2.7.4.22, 2.7.4.4
   ATP + H+ + UMP ⇌ ADP + UDP  (cytosol)
   Genes: 47715_._173_._peg_._3071 or 47715_._173_._peg_._655

26. ATP:uridine 5'-phosphotransferase (rxn00709_c), EC 2.7.1.48
   ATP + Uridine ⇌ ADP + H+ + UMP  (cytosol)
   Genes: 47715_._173_._peg_._758

27. GTP:cytidine 5'-phosphotransferase (rxn00369_c), EC 2.7.1.-, 2.7.1.48
   GTP + Cytidine ⇌ GDP + CMP + H+  (cytosol)
   Genes: 47715_._173_._peg_._758

28. 2',3'-Cyclic CMP 3'-nucleotidohydrolase (rxn02762_c), EC 3.1.4.16
   H2O + 2',3'-Cyclic CMP → H+ + 3'-CMP  (cytosol)
   Genes: 47715_._173_._peg_._2125 or 47715_._173_._peg_._2453

29. 2',3'-Cyclic UMP 3'-nucleotidohydrolase (rxn02522_c), EC 3.1.4.16
   H2O + 2',3'-Cyclic UMP → H+ + 3'-UMP  (cytosol)
   Genes: 47715_._173_._peg_._2125 or 47715_._173_._peg_._2453

30. hydrogen-carbonate:L-glutamine amido-ligase (ADP-forming, carbamate-phosphorylating) (rxn00414_c), EC 6.3.5.5
   H2O + 2 ATP + L-Glutamine + H2CO3 → 2 ADP + Phosphate + L-Glutamate + 2 H+ + Carbamoylphosphate  (cytosol)
   Genes: (47715_._173_._peg_._1 or 47715_._173_._peg_._1742) and (47715_._173_._peg_._886 or 47715_._173_._peg_._887)

31. Carbamoyl-phosphate:L-aspartate carbamoyltransferase (rxn01018_c), EC 2.1.3.2
   L-Aspartate + Carbamoylphosphate → Phosphate + H+ + N-Carbamoyl-L-aspartate  (cytosol)
   Genes: 47715_._173_._peg_._2034

32. ATP:cytidine 5'-phosphotransferase (rxn00365_c), EC 2.7.1.-, 2.7.1.213, 2.7.1.48
   ATP + Cytidine ⇌ ADP + CMP + H+  (cytosol)
   Genes: 47715_._173_._peg_._758

33. Deoxycytidine aminohydrolase (rxn01800_c), EC 3.5.4.14, 3.5.4.5
   H2O + H+ + Deoxycytidine → NH3 + Deoxyuridine  (cytosol)
   Genes: 47715_._173_._peg_._1818 or 47715_._173_._peg_._2650

34. deoxyuridine:orthophosphate 2-deoxy-D-ribosyltransferase (rxn01799_c), EC 2.4.2.1, 2.4.2.23, 2.4.2.3
   Phosphate + Deoxyuridine ⇌ Uracil + deoxyribose-1-phosphate  (cytosol)
   Genes: 47715_._173_._peg_._353 or 47715_._173_._peg_._3130

35. uracil hydro-lyase (adding D-ribose 5-phosphate;pseudouridine-5'-phosphate-forming) (rxn00776_c), EC 3.2.-.-, 4.2.1.70
   Uracil + ribose-5-phosphate → H2O + Pseudouridine 5'-phosphate  (cytosol)
   Genes: (47715_._173_._peg_._2959 or 47715_._173_._peg_._769) and 47715_._173_._peg_._176 and 47715_._173_._peg_._994

36. UMP:diphosphate phospho-alpha-D-ribosyltransferase (rxn00711_c), EC 2.4.2.9
   Uracil + PRPP → PPi + H+ + UMP  (cytosol)
   Genes: 47715_._173_._peg_._2958 and 47715_._173_._peg_._565

37. Uridine:phosphate alpha-D-ribosyltransferase (rxn01366_c), EC 2.4.2.2, 2.4.2.3
   Phosphate + Uridine ⇌ Uracil + Ribose 1-phosphate  (cytosol)
   Genes: 47715_._173_._peg_._3130 or 47715_._173_._peg_._1874

38. Cytidine:orthophosphate alpha-D-ribosyltransferase (rxn01648_c), EC 2.4.2.2
   Phosphate + Cytidine ⇌ Cytosine + Ribose 1-phosphate  (cytosol)
   Genes: 47715_._173_._peg_._3130

39. (S)-dihydroorotate:fumarate oxidoreductase (rxn01360_c), EC 1.3.3.1, 1.3.98.1
   O2 + S-Dihydroorotate → H2O2 + Orotate  (cytosol)
   Genes: 47715_._173_._peg_._2978 or 47715_._173_._peg_._590

40. Orotidine-5'-phosphate:diphosphate phospho-alpha-D-ribosyl-transferase (rxn01362_c), EC 2.4.2.10
   PRPP + Orotate → PPi + H+ + Orotidylic acid  (cytosol)
   Genes: 47715_._173_._peg_._1027 or (47715_._173_._peg_._1228 or 47715_._173_._peg_._1860)

41. orotidine-5'-phosphate carboxy-lyase (UMP-forming) (rxn00710_c), EC 4.1.1.23
   H+ + Orotidylic acid → CO2 + UMP  (cytosol)
   Genes: 47715_._173_._peg_._1028

42. Cytidine aminohydrolase (rxn01368_c), EC 3.5.4.5
   H2O + H+ + Cytidine → NH3 + Uridine  (cytosol)
   Genes: 47715_._173_._peg_._1818 or 47715_._173_._peg_._2650

43. ATP:UDP phosphotransferase (rxn00117_c), EC 2.7.4.6
   ATP + UDP ⇌ ADP + UTP  (cytosol)
   Genes: 47715_._173_._peg_._833

44. UTP:L-glutamine amido-ligase (ADP-forming) (rxn00412_c), EC 6.3.4.2
   H2O + ATP + L-Glutamine + UTP → ADP + Phosphate + L-Glutamate + CTP + 2 H+  (cytosol)
   Genes: 47715_._173_._peg_._861 or 47715_._173_._peg_._1008

45. UTP:cytidine 5'-phosphotransferase (rxn00368_c), EC 2.7.1.48
   UTP + Cytidine ⇌ UDP + CMP + H+  (cytosol)
   Genes: 47715_._173_._peg_._758